One subsystem of AGORA 1.03 Atopobium rimae ATCC 49626, a genome-scale metabolic model of Atopobium rimae ATCC 49626: 36 reactions and 20 genes.

reaction | equation | compartment | EC | gene rule | PMID
R07384 | CMP + 2 proton + Plasmenylethanolamine ⇌ 1-Alkenyl-2-acylglycerol + CDP-ethanolamine(1-) | cytosol | - | g.2245.peg.791 | -
Ethanolamine ammonia-lyase | Ethanolamine → acetaldehyde + Ammonium | cytosol | 4.3.1.7 | g.2245.peg.1175 | -
glucosamine-1-phosphate N-acetyltransferase | Acetyl-CoA + D-Glucosamine 1-phosphate → N-Acetyl-D-glucosamine 1-phosphate + Coenzyme A + proton | cytosol | 2.3.1.157, 2.3.1.4 | 553184.4.peg.921 | -
glutamine synthetase (uaaAgld) | ATP + Ammonium + Undecaprenyl-diphospho-N-acetylmuramoyl-(N-acetylglucosamine)-L-alanyl-D-glutamyl-L-lysyl-D-alanyl-D-alanine → ADP + proton + hydrogenphosphate + Undecaprenyl-diphospho-N-acetylmuramoyl-(N-acetylglucosamine)-L-alanyl-D-glutaminyl-L-lysyl-D-alanyl-D-alanine | cytosol | 6.3.1.2 | g.2245.peg.158 | -
Hexadecanoyl(palmitoyl)-glycerol-3-phosphate O-acyltransferase | Glycerol 3-phosphate + fa6coa,Iso-C16:0 CoA Isohexadecanoyl-CoA ⇌ 1-hexadecanoyl-sn-glycerol 3-phosphate + Coenzyme A | cytosol | - | g.2245.peg.730 and g.2245.peg.447 | -
phosphoglucosamine mutase | D-Glucosamine 1-phosphate ⇌ D-Glucosamine 6-phosphate | cytosol | 5.4.2.10 | 553184.4.peg.445 or 553184.4.peg.870 | -
Stearoyl-glycerol-3-phosphate O-acyltransferase | Glycerol 3-phosphate + Stearoyl-CoA (n-C18:0CoA) → 1-octadecanoyl-sn-glycerol 3-phosphate + Coenzyme A | cytosol | - | g.2245.peg.447 and g.2245.peg.730 | -
Tetradecanoyl-CoA(myristoyl)-glycerol-3-phosphate O-acyltransferase | Glycerol 3-phosphate + Tetradecanoyl-CoA (n-C14:0CoA) ⇌ 1-tetradecanoyl-sn-glycerol 3-phosphate + Coenzyme A | cytosol | - | g.2245.peg.447 and g.2245.peg.730 | -
DTDP-4-Dehydrorhamnose 3, 5-Epimerase | dTDP-4-dehydro-6-deoxy-alpha-D-glucose(2-) → dTDP-4-dehydro-6-deoxy-L-mannose(2-) | cytosol | 5.1.3.13 | g.2245.peg.513 | -
myristoyl-lipoteichoic acid synthesis (n=24), linked, N-acetylglucosamine substituted | Myristoyllipoteichoic acid (n=24), linked, unsubstituted + 24 UDP-N-acetyl-alpha-D-glucosamine(2-) ⇌ 24 proton + Myristoyllipoteichoic acid (n=24), linked, N-acetyl-D-glucosamine + 24 UDP | cytosol | - | g.2245.peg.66 | -
palmitoyl-lipoteichoic acid synthesis (n=24), linked, N-acetylglucosamine substituted | Palmitoyllipoteichoic acid (n=24), linked, unsubstituted + 24 UDP-N-acetyl-alpha-D-glucosamine(2-) ⇌ 24 proton + Palmitoyllipoteichoic acid (n=24), linked, N-acetyl-D-glucosamine + 24 UDP | cytosol | - | g.2245.peg.66 | -
stearoyl-lipoteichoic acid synthesis (n=24), linked, N-acetylglucosamine substituted | Stearoyllipoteichoic acid (n=24), linked, unsubstituted + 24 UDP-N-acetyl-alpha-D-glucosamine(2-) ⇌ 24 proton + Stearoyllipoteichoic acid (n=24), linked, N-acetyl-D-glucosamine + 24 UDP | cytosol | - | g.2245.peg.66 | -
anteisopentadecanoyl-lipoteichoic acid synthesis (n=24), linked, N-acetylglucosamine substituted | Anteisopentadecanoyllipoteichoic acid (n=24), linked, unsubstituted + 24 UDP-N-acetyl-alpha-D-glucosamine(2-) ⇌ Anteisopentadecanoyllipoteichoic acid (n=24), linked, N-acetyl-D-glucosamine + 24 proton + 24 UDP | cytosol | - | g.2245.peg.66 | -
anteisoheptadecanoyl-lipoteichoic acid synthesis (n=24), linked, N-acetylglucosamine substituted | Anteisoheptadecanoyllipoteichoic acid (n=24), linked, unsubstituted + 24 UDP-N-acetyl-alpha-D-glucosamine(2-) ⇌ Anteisoheptadecanoyllipoteichoic acid (n=24), linked, N-acetyl-D-glucosamine + 24 proton + 24 UDP | cytosol | - | g.2245.peg.66 | -
isotetradecanoyl-lipoteichoic acid synthesis (n=24), linked, N-acetylglucosamine substituted | Isotetradecanoyllipoteichoic acid (n=24), linked, unsubstituted + 24 UDP-N-acetyl-alpha-D-glucosamine(2-) ⇌ 24 proton + Isotetradecanoyllipoteichoic acid (n=24), linked, N-acetyl-D-glucosamine + 24 UDP | cytosol | - | g.2245.peg.66 | -
isopentadecanoyl-lipoteichoic acid synthesis (n=24), linked, N-acetylglucosamine substituted | Isopentadecanoyllipoteichoic acid (n=24), linked, unsubstituted + 24 UDP-N-acetyl-alpha-D-glucosamine(2-) ⇌ 24 proton + Isopentadecanoyllipoteichoic acid (n=24), linked, N-acetyl-D-glucosamine + 24 UDP | cytosol | - | g.2245.peg.66 | -
isohexadecanoyl-lipoteichoic acid synthesis (n=24), linked, N-acetylglucosamine substituted | Isohexadecanoyllipoteichoic acid (n=24), linked, unsubstituted + 24 UDP-N-acetyl-alpha-D-glucosamine(2-) ⇌ 24 proton + Isohexadecanoyllipoteichoic acid (n=24), linked, N-acetyl-D-glucosamine + 24 UDP | cytosol | - | g.2245.peg.66 | -
isoheptadecanoyl-lipoteichoic acid synthesis (n=24), linked, N-acetylglucosamine substituted | Isoheptadecanoyllipoteichoic acid (n=24), linked, unsubstituted + 24 UDP-N-acetyl-alpha-D-glucosamine(2-) ⇌ 24 proton + Isoheptadecanoyllipoteichoic acid (n=24), linked, N-acetyl-D-glucosamine + 24 UDP | cytosol | - | g.2245.peg.66 | -
Teichoic acid D-alanine substituted export | Peptidoglycan polymer (n-1 subunits) + Prenol-45n teichoic acid-alanine substituted ⇌ glycerol teichoic acid (n=45), linked, D-ala substituted + Undecaprenyl phosphate | cytosol | - | unknown gene and g.2245.peg.617 | -
UDP-N-acetylglucosamine:undecaprenylphosphate N-acetylglucosamine -1-phosphate transferase | UDP-N-acetyl-alpha-D-glucosamine(2-) + Undecaprenyl phosphate → UMP + Undecaprenyl diphospho N-acetyl-glucosamine | cytosol | - | g.2245.peg.66 | -
phospho-N-acetylmuramoyl-pentapeptide-transferase (gamma-glutamate) | UDP-N-acetylmuramoyl-L-alanyl-gamma-D-glutamyl-L-lysyl-D-alanyl-D-alanine + Undecaprenyl phosphate → Undecaprenyl-diphospho-N-acetylmuramoyl-L-alanyl-gamma-D-glutamyl-L-lysyl-D-alanyl-D-alanine + UMP | cytosol | 2.7.8.13 | g.2245.peg.791 | -
UDP-N-acetylglucosamine-N-acetylmuramyl-(pentapeptide)pyrophosphoryl-undecaprenol N-acetylglucosamine transferase | Undecaprenyl-diphospho-N-acetylmuramoyl-L-alanyl-gamma-D-glutamyl-L-lysyl-D-alanyl-D-alanine + UDP-N-acetyl-alpha-D-glucosamine(2-) → proton + Undecaprenyl-diphospho-N-acetylmuramoyl-(N-acetylglucosamine)-L-alanyl-gamma-D-glutamyl-L-lysyl-D-alanyl-D-alanine + UDP | cytosol | 2.4.1.227 | g.2245.peg.94 | -
glutamine synthetase (uaaGgla) | ATP + Ammonium + Undecaprenyl-diphospho-N-acetylmuramoyl-(N-acetylglucosamine)-L-alanyl-gamma-D-glutamyl-L-lysyl-D-alanyl-D-alanine → ADP + proton + hydrogenphosphate + Undecaprenyl-diphospho-N-acetylmuramoyl-(N-acetylglucosamine)-L-alanyl-D-isoglutaminyl-L-lysyl-D-alanyl-D-alanine | cytosol | 6.3.1.2, 6.3.5.- | g.2245.peg.158 | -
phospho-N-acetylmuramoyl-pentapeptide-transferase (meso-2,6-diaminopimelate) | Undecaprenyl phosphate + UDP-N-acetylmuramoyl-L-alanyl-D-glutamyl-meso-2,6-diaminopimeloyl-D-alanyl-D-alanine → Undecaprenyl-diphospho-N-acetylmuramoyl-L-alanyl-D-glutamyl-meso-2,6-diaminopimeloyl-D-alanyl-D-alanine + UMP | cytosol | 2.7.8.13 | g.2245.peg.791 | -
UDP-N-acetylglucosamine-N-acetylmuramyl-(pentapeptide)pyrophosphoryl-undecaprenol N-acetylglucosamine transferase | UDP-N-acetyl-alpha-D-glucosamine(2-) + Undecaprenyl-diphospho-N-acetylmuramoyl-L-alanyl-D-glutamyl-meso-2,6-diaminopimeloyl-D-alanyl-D-alanine → proton + Undecaprenyl-diphospho-N-acetylmuramoyl-(N-acetylglucosamine)-L-ala-D-glu-meso-2,6-diaminopimeloyl-D-ala-D-ala + UDP | cytosol | 2.4.1.227 | g.2245.peg.94 | -
glutamine synthetase (uaagmda) | ATP + Ammonium + Undecaprenyl-diphospho-N-acetylmuramoyl-(N-acetylglucosamine)-L-ala-D-glu-meso-2,6-diaminopimeloyl-D-ala-D-ala → ADP + proton + hydrogenphosphate + Undecaprenyl-diphospho-N-acetylmuramoyl-(N-acetylglucosamine)-L-alanyl-D-glutaminyl-meso-2,6-diaminopimeloyl-D-alanyl-D-alanine | cytosol | 6.3.1.2 | g.2245.peg.158 | -
Peptidoglycan subunit synthesis | Peptidoglycan polymer (n-1 subunits) + proton + Undecaprenyl-diphospho-N-acetylmuramoyl-(N-acetylglucosamine)-L-ala-D-glu-meso-2,6-diaminopimeloyl-D-ala-D-ala → Peptidoglycan polymer (n subunits) + carbon dioxide + Undecaprenyl diphosphate | cytosol | - | g.2245.peg.186 | -
undecaprenyl-diphosphatase | Water + Undecaprenyl diphosphate → proton + hydrogenphosphate + Undecaprenyl phosphate | cytosol | - | g.2245.peg.335 | -
Teichoic acid glucose substituted export | Peptidoglycan polymer (n-1 subunits) + Prenol-45n teichoic acid-glucose substituted ⇌ glycerol teichoic acid (n=45), linked, glucose substituted + Undecaprenyl phosphate | cytosol | - | unknown gene and g.2245.peg.617 | -
Teichoic acid unsubstituted export | Peptidoglycan polymer (n-1 subunits) + Prenol-45n teichoic acid ⇌ glycerol teichoic acid (n=45), linked, unsubstituted + Undecaprenyl phosphate | cytosol | - | unknown gene and g.2245.peg.617 | -
UDP-N-acetylenolpyruvoylglucosamine reductase | proton + Nicotinamide adenine dinucleotide phosphate - reduced + UDP-N-acetyl-3-O-(1-carboxyvinyl)-D-glucosamine → Nicotinamide adenine dinucleotide phosphate + UDP-N-acetylmuramate | cytosol | 1.3.1.98 | g.2245.peg.618 | -
UDP-N-acetylmuramoyl-L-alanine synthetase | L-alanine + ATP + UDP-N-acetylmuramate → ADP + proton + hydrogenphosphate + UDP-N-acetylmuramoyl-L-alanine | cytosol | 6.3.2.8 | g.2245.peg.759 | -
UDP-N-acetylmuramoyl-L-alanyl-D-glutamate synthetase | ATP + D-Glutamate + UDP-N-acetylmuramoyl-L-alanine → ADP + proton + hydrogenphosphate + UDP-N-acetylmuramoyl-L-alanyl-D-glutamate | cytosol | 6.3.2.9 | g.2245.peg.164 | -
UDP-N-acetylmuramoyl-L-alanyl-D-glutamyl-meso-2,6-diaminopimelate synthetase | meso-2,6-Diaminoheptanedioate + ATP + UDP-N-acetylmuramoyl-L-alanyl-D-glutamate → ADP + proton + hydrogenphosphate + UDP-N-acetylmuramoyl-L-alanyl-D-gamma-glutamyl-meso-2,6-diaminopimelate | cytosol | 6.3.2.13 | g.2245.peg.1438 | -
UDP-N-acetylmuramoyl-L-alanyl-D-glutamyl-meso-2,6-diaminopimeloyl-D-alanyl-D-alanine synthetase | D-Alanyl-D-alanine + ATP + UDP-N-acetylmuramoyl-L-alanyl-D-gamma-glutamyl-meso-2,6-diaminopimelate → ADP + proton + hydrogenphosphate + UDP-N-acetylmuramoyl-L-alanyl-D-glutamyl-meso-2,6-diaminopimeloyl-D-alanyl-D-alanine | cytosol | 6.3.2.10 | g.2245.peg.135 | -
Undecaprenyl diphosphate synthase | Farnesyl diphosphate + 8 Isopentenyl diphosphate → 8 Diphosphate + Undecaprenyl diphosphate | cytosol | 2.5.1, 2.5.1.31, 2.5.1. | g.2245.peg.747 | -

Subsystem: Cell wall biosynthesis